Inorganic Ion Transport and Metabolism in Lysinibacillus sphaericus LMG 22257
Subsystem of EMBL GEMs Lysinibacillus sphaericus LMG 22257, a genome-scale metabolic model of Lysinibacillus sphaericus LMG 22257. It holds 13 reactions and 11 genes.
The model file names no subsystems; reactions are grouped by the subsystem or pathway that their identifiers have in BiGG, VMH, KEGG or MetaCyc, so a group may be only a fragment of its pathway.

1. Calcium / sodium antiporter (1:1) (CAt6pp)
   Calcium [cytosol] + Sodium [periplasm] ⇌ Sodium [cytosol] + Calcium [periplasm]
   Genes: WP_075527598.1

2. Cadmium (+2) transport in via permease (no H+) (CD2tpp)
   Cadmium [periplasm] → Cadmium [cytosol]

3. Chloride transport out via proton antiport (2:1) (periplasm) (CLt3_2pp)
   H+ [cytosol] + 2 Chloride [periplasm] → 2 Chloride [cytosol] + H+ [periplasm]

4. Cobalt (Co+2) ABC transporter (periplasm) (COBALT2abcpp)
   ATP [cytosol] + Co2+ [cytosol] + H2O [cytosol] → ADP [cytosol] + H+ [cytosol] + Phosphate [cytosol] + Co2+ [periplasm]
   Genes: WP_075526755.1

5. Copper transport in via permease (no H+) (CU2tpp)
   Cu2+ [periplasm] → Cu2+ [cytosol]

6. Iron (II) transport via ABC system (periplasm) (FE2abcpp)
   ATP [cytosol] + H2O [cytosol] + Fe2+ [periplasm] → ADP [cytosol] + Fe2+ [cytosol] + H+ [cytosol] + Phosphate [cytosol]
   Genes: WP_075527749.1

7. Iron (III) transport via ABC system (periplasm to cytoplasm) (FE3abcpp), EC 3.6.3.30
   ATP [cytosol] + H2O [cytosol] + Fe3+ [periplasm] → ADP [cytosol] + Fe3+ [cytosol] + H+ [cytosol] + Phosphate [cytosol]
   Genes: WP_075526370.1 and WP_075526371.1 and WP_075529173.1

8. Potassium transport out via proton antiport (periplasm) (Kt3pp)
   Potassium [cytosol] + H+ [periplasm] → H+ [cytosol] + Potassium [periplasm]
   Genes: WP_075526327.1

9. Magnesium (Mg+2) ABC transporter (ubtake, periplasm) (MG2uabcpp), EC 3.6.3.2
   ATP [cytosol] + H2O [cytosol] + Magnesium [periplasm] → ADP [cytosol] + H+ [cytosol] + Magnesium [cytosol] + Phosphate [cytosol]
   Genes: WP_075527146.1 or WP_075528964.1

10. Sodium transport out via proton antiport (cytoplasm to periplasm) (NAt3pp)
   Sodium [cytosol] + H+ [periplasm] → H+ [cytosol] + Sodium [periplasm]
   Genes: WP_075526327.1 or WP_075527669.1 or WP_075529073.1

11. Ammonia reversible transport (periplasm) (NH4tpp)
   Ammonium [periplasm] ⇌ Ammonium [cytosol]
   Genes: none (spontaneous)

12. NO transport (diffusion) (NOtpp)
   Nitric oxide [periplasm] ⇌ Nitric oxide [cytosol]
   Genes: none (spontaneous)

13. Sulfate transport in via proton symport (periplasm to cytoplasm) (SO4t2pp)
   H+ [periplasm] + Sulfate [periplasm] → H+ [cytosol] + Sulfate [cytosol]

Genes: WP_075527598.1, WP_075526755.1, WP_075527749.1, WP_075526370.1, WP_075526371.1, WP_075529173.1, WP_075526327.1, WP_075527146.1, WP_075528964.1, WP_075527669.1, WP_075529073.1